exchange,Selenocompound metabolism in Arabidopsis thaliana
Subsystem of ArabidopsisCoreModel (emilpaulitz/PCM), a genome-scale metabolic model of Arabidopsis thaliana. It holds 2 reactions.

Boundary reactions, cytosol, closed by default: Selenate; Selenohomocysteine.